Ubiquinone and other pterpenoids biosynthesis in an organism or community that the file does not name
Subsystem of ModelinRefCondition_34hpp_c (bgoli/cbmpy-dev), a genome-scale metabolic model of an organism or community that the file does not name. It holds 7 reactions.
The model file names no subsystems; reactions are grouped by the subsystem or pathway that their identifiers have in BiGG, VMH, KEGG or MetaCyc, so a group may be only a fragment of its pathway.

1. 1,4-dihydroxy-2-naphthoate phytyltransferase
   2 Oxidized ferredoxin + Phytyl diphosphate + 1,4-Dihydroxy-2-naphthoate -> H+ + CO2 + Diphosphate + 2 Reduced ferredoxin + Demethylphylloquinone  (cytosol)

2. homogenitisate phytyltransferase, EC 2.5.1.115
   H+ + Homogentisate + Phytyl diphosphate -> CO2 + Diphosphate + 2-Methyl-6-phytylquinol  (cytosol)

3. tocopherol cyclase (d), EC 5.5.1.24
   2-Methyl-6-phytylquinol -> delta-Tocopherol  (cytosol)

4. tocopherol O-methyltransferase(2), EC 2.1.1.95
   S-Adenosyl-L-methionine + delta-Tocopherol <-> H+ + S-Adenosyl-L-homocysteine + beta-Tocopherol  (cytosol)

5. 2-methyl-6-phytylbenzoquinone methyltransferase, EC 2.1.1.295
   S-Adenosyl-L-methionine + 2-Methyl-6-phytylquinol <-> H+ + S-Adenosyl-L-homocysteine + 2,3-Dimethyl-5-phytylquinol  (cytosol)

6. tocopherol cyclase (g), EC 5.5.1.24
   2,3-Dimethyl-5-phytylquinol <-> gamma-Tocopherol  (cytosol)

7. tocopherol O-methyltransferase, EC 2.1.1.95
   S-Adenosyl-L-methionine + gamma-Tocopherol <-> H+ + S-Adenosyl-L-homocysteine + alpha-Tocopherol  (cytosol)